One subsystem of 33029.14 (emmamglass/ProbioticsAndWomensHealth), a genome-scale metabolic model of Anaerococcus hydrogenalis: 4 reactions and 5 genes.
The model file names no subsystems; reactions are grouped by the subsystem or pathway that their identifiers have in BiGG, VMH, KEGG or MetaCyc, so a group may be only a fragment of its pathway.
Gene identifiers with a prefix, such as mfv:Mfer_0336, appear to be sequence matches in KEGG and can belong to other species.

1. UDP-N-acetylmuramate:L-alanine ligase (ADP-forming), EC 6.3.2.8
   L-Alanine + UDP-MurNAc + ATP -> UDP-N-acetylmuramoyl-L-alanine + ADP + Phosphate + H+  (cytosol)
   Genes: mfv:Mfer_0336 or apr:Apre_0973

2. UDP-N-acetylmuramoyl-L-alanine:D-glutamate ligase(ADP-forming), EC 6.3.2.9
   D-Glutamate + UDP-N-acetylmuramoyl-L-alanine + ATP -> UDP-N-acetylmuramoyl-L-alanyl-D-glutamate + ADP + Phosphate + H+  (cytosol)
   Genes: apr:Apre_1204

3. Glutamate Racemase, EC 5.1.1.3
   L-Glutamate <-> D-Glutamate  (cytosol)
   Genes: apr:Apre_0492

4. D-Glutamine amidohydrolase, EC 3.5.1.2, 3.5.1.35, 3.5.1.38
   D-Glutamine + H2O -> NH3 + D-Glutamate  (cytosol)
   Genes: phar:NCTC13077_01579

Genes: mfv:Mfer_0336, apr:Apre_0973, apr:Apre_1204, apr:Apre_0492, phar:NCTC13077_01579

Subsystem: D-Glutamine and D-glutamate metabolism